# Cardiolipin synthase (CMP-forming) (CRD1, UniProt Q07560) (part 75 of 75)

Organism: Saccharomyces cerevisiae S288C

## Reactions catalysed
PG(14:1(9Z)/15:1(9Z)) + CDP-DG(18:1(11Z)/25:0) => CL(14:1(9Z)/15:1(9Z)/18:1(11Z)/25:0) + Cytidine monophosphate + Hydrogen Ion
PG(14:1(9Z)/15:1(9Z)) + CDP-DG(18:1(11Z)/25:1(11Z)) => CL(14:1(9Z)/15:1(9Z)/18:1(11Z)/25:1(11Z)) + Cytidine monophosphate + Hydrogen Ion
PG(14:1(9Z)/15:1(9Z)) + CDP-DG(18:1(11Z)/25:1(9Z)) => CL(14:1(9Z)/15:1(9Z)/18:1(11Z)/25:1(9Z)) + Cytidine monophosphate + Hydrogen Ion
PG(14:1(9Z)/15:1(9Z)) + CDP-DG(18:1(9Z)/23:1(11Z)) => CL(14:1(9Z)/15:1(9Z)/18:1(9Z)/23:1(11Z)) + Cytidine monophosphate + Hydrogen Ion
PG(14:1(9Z)/15:1(9Z)) + CDP-DG(18:1(9Z)/23:1(9Z)) => CL(14:1(9Z)/15:1(9Z)/18:1(9Z)/23:1(9Z)) + Cytidine monophosphate + Hydrogen Ion
PG(14:1(9Z)/15:1(9Z)) + CDP-DG(18:1(9Z)/25:0) => CL(14:1(9Z)/15:1(9Z)/18:1(9Z)/25:0) + Cytidine monophosphate + Hydrogen Ion
PG(14:1(9Z)/15:1(9Z)) + CDP-DG(18:1(9Z)/25:1(11Z)) => CL(14:1(9Z)/15:1(9Z)/18:1(9Z)/25:1(11Z)) + Cytidine monophosphate + Hydrogen Ion
PG(14:1(9Z)/15:1(9Z)) + CDP-DG(18:1(9Z)/25:1(9Z)) => CL(14:1(9Z)/15:1(9Z)/18:1(9Z)/25:1(9Z)) + Cytidine monophosphate + Hydrogen Ion
PG(14:1(9Z)/15:1(9Z)) + CDP-DG(20:0/23:1(11Z)) => CL(14:1(9Z)/15:1(9Z)/20:0/23:1(11Z)) + Cytidine monophosphate + Hydrogen Ion
PG(14:1(9Z)/15:1(9Z)) + CDP-DG(20:0/23:1(9Z)) => CL(14:1(9Z)/15:1(9Z)/20:0/23:1(9Z)) + Cytidine monophosphate + Hydrogen Ion
PG(14:1(9Z)/15:1(9Z)) + CDP-DG(20:1(11Z)/23:1(11Z)) => CL(14:1(9Z)/15:1(9Z)/20:1(11Z)/23:1(11Z)) + Cytidine monophosphate + Hydrogen Ion
PG(14:1(9Z)/15:1(9Z)) + CDP-DG(20:1(11Z)/23:1(9Z)) => CL(14:1(9Z)/15:1(9Z)/20:1(11Z)/23:1(9Z)) + Cytidine monophosphate + Hydrogen Ion
PG(14:1(9Z)/15:1(9Z)) + CDP-DG(20:1(13Z)/23:1(11Z)) => CL(14:1(9Z)/15:1(9Z)/20:1(13Z)/23:1(11Z)) + Cytidine monophosphate + Hydrogen Ion
PG(14:1(9Z)/15:1(9Z)) + CDP-DG(20:1(13Z)/23:1(9Z)) => CL(14:1(9Z)/15:1(9Z)/20:1(13Z)/23:1(9Z)) + Cytidine monophosphate + Hydrogen Ion
PG(14:1(9Z)/16:0) + CDP-DG(16:0/22:1(11Z)) => CL(14:1(9Z)/16:0/16:0/22:1(11Z)) + Cytidine monophosphate + Hydrogen Ion
PG(14:1(9Z)/16:0) + CDP-DG(16:1(11Z)/22:1(11Z)) => CL(14:1(9Z)/16:0/16:1(11Z)/22:1(11Z)) + Cytidine monophosphate + Hydrogen Ion
PG(14:1(9Z)/16:0) + CDP-DG(16:1(9Z)/22:1(11Z)) => CL(14:1(9Z)/16:0/16:1(9Z)/22:1(11Z)) + Cytidine monophosphate + Hydrogen Ion
PG(14:1(9Z)/16:0) + CDP-DG(18:0/22:1(11Z)) => CL(14:1(9Z)/16:0/18:0/22:1(11Z)) + Cytidine monophosphate + Hydrogen Ion
PG(14:1(9Z)/16:0) + CDP-DG(18:1(11Z)/22:1(11Z)) => CL(14:1(9Z)/16:0/18:1(11Z)/22:1(11Z)) + Cytidine monophosphate + Hydrogen Ion
PG(14:1(9Z)/16:0) + CDP-DG(18:1(9Z)/22:1(11Z)) => CL(14:1(9Z)/16:0/18:1(9Z)/22:1(11Z)) + Cytidine monophosphate + Hydrogen Ion
PG(14:1(9Z)/16:0) + CDP-DG(20:0/22:1(11Z)) => CL(14:1(9Z)/16:0/20:0/22:1(11Z)) + Cytidine monophosphate + Hydrogen Ion
PG(14:1(9Z)/16:0) + CDP-DG(20:1(11Z)/22:1(11Z)) => CL(14:1(9Z)/16:0/20:1(11Z)/22:1(11Z)) + Cytidine monophosphate + Hydrogen Ion
PG(14:1(9Z)/16:0) + CDP-DG(20:1(13Z)/22:1(11Z)) => CL(14:1(9Z)/16:0/20:1(13Z)/22:1(11Z)) + Cytidine monophosphate + Hydrogen Ion
PG(14:1(9Z)/16:1(11Z)) + CDP-DG(16:1(11Z)/22:1(11Z)) => CL(14:1(9Z)/16:1(11Z)/16:1(11Z)/22:1(11Z)) + Cytidine monophosphate + Hydrogen Ion
PG(14:1(9Z)/16:1(11Z)) + CDP-DG(16:1(9Z)/22:1(11Z)) => CL(14:1(9Z)/16:1(11Z)/16:1(9Z)/22:1(11Z)) + Cytidine monophosphate + Hydrogen Ion
PG(14:1(9Z)/16:1(11Z)) + CDP-DG(18:0/22:1(11Z)) => CL(14:1(9Z)/16:1(11Z)/18:0/22:1(11Z)) + Cytidine monophosphate + Hydrogen Ion
PG(14:1(9Z)/16:1(11Z)) + CDP-DG(18:1(11Z)/22:1(11Z)) => CL(14:1(9Z)/16:1(11Z)/18:1(11Z)/22:1(11Z)) + Cytidine monophosphate + Hydrogen Ion
PG(14:1(9Z)/16:1(11Z)) + CDP-DG(18:1(9Z)/22:1(11Z)) => CL(14:1(9Z)/16:1(11Z)/18:1(9Z)/22:1(11Z)) + Cytidine monophosphate + Hydrogen Ion
PG(14:1(9Z)/16:1(11Z)) + CDP-DG(20:0/22:1(11Z)) => CL(14:1(9Z)/16:1(11Z)/20:0/22:1(11Z)) + Cytidine monophosphate + Hydrogen Ion
PG(14:1(9Z)/16:1(11Z)) + CDP-DG(20:1(11Z)/22:1(11Z)) => CL(14:1(9Z)/16:1(11Z)/20:1(11Z)/22:1(11Z)) + Cytidine monophosphate + Hydrogen Ion
PG(14:1(9Z)/16:1(11Z)) + CDP-DG(20:1(13Z)/22:1(11Z)) => CL(14:1(9Z)/16:1(11Z)/20:1(13Z)/22:1(11Z)) + Cytidine monophosphate + Hydrogen Ion
PG(14:1(9Z)/16:1(9Z)) + CDP-DG(16:1(11Z)/22:1(11Z)) => CL(14:1(9Z)/16:1(9Z)/16:1(11Z)/22:1(11Z)) + Cytidine monophosphate + Hydrogen Ion
PG(14:1(9Z)/16:1(9Z)) + CDP-DG(16:1(9Z)/22:1(11Z)) => CL(14:1(9Z)/16:1(9Z)/16:1(9Z)/22:1(11Z)) + Cytidine monophosphate + Hydrogen Ion
PG(14:1(9Z)/16:1(9Z)) + CDP-DG(18:0/22:1(11Z)) => CL(14:1(9Z)/16:1(9Z)/18:0/22:1(11Z)) + Cytidine monophosphate + Hydrogen Ion
PG(14:1(9Z)/16:1(9Z)) + CDP-DG(18:1(11Z)/22:1(11Z)) => CL(14:1(9Z)/16:1(9Z)/18:1(11Z)/22:1(11Z)) + Cytidine monophosphate + Hydrogen Ion
PG(14:1(9Z)/16:1(9Z)) + CDP-DG(18:1(9Z)/22:1(11Z)) => CL(14:1(9Z)/16:1(9Z)/18:1(9Z)/22:1(11Z)) + Cytidine monophosphate + Hydrogen Ion
PG(14:1(9Z)/16:1(9Z)) + CDP-DG(20:0/22:1(11Z)) => CL(14:1(9Z)/16:1(9Z)/20:0/22:1(11Z)) + Cytidine monophosphate + Hydrogen Ion
PG(14:1(9Z)/16:1(9Z)) + CDP-DG(20:1(11Z)/22:1(11Z)) => CL(14:1(9Z)/16:1(9Z)/20:1(11Z)/22:1(11Z)) + Cytidine monophosphate + Hydrogen Ion
PG(14:1(9Z)/16:1(9Z)) + CDP-DG(20:1(13Z)/22:1(11Z)) => CL(14:1(9Z)/16:1(9Z)/20:1(13Z)/22:1(11Z)) + Cytidine monophosphate + Hydrogen Ion
PG(14:1(9Z)/18:0) + CDP-DG(18:0/22:1(11Z)) => CL(14:1(9Z)/18:0/18:0/22:1(11Z)) + Cytidine monophosphate + Hydrogen Ion
PG(14:1(9Z)/18:0) + CDP-DG(18:1(11Z)/22:1(11Z)) => CL(14:1(9Z)/18:0/18:1(11Z)/22:1(11Z)) + Cytidine monophosphate + Hydrogen Ion
PG(14:1(9Z)/18:0) + CDP-DG(18:1(9Z)/22:1(11Z)) => CL(14:1(9Z)/18:0/18:1(9Z)/22:1(11Z)) + Cytidine monophosphate + Hydrogen Ion
PG(14:1(9Z)/18:1(11Z)) + CDP-DG(18:1(11Z)/22:1(11Z)) => CL(14:1(9Z)/18:1(11Z)/18:1(11Z)/22:1(11Z)) + Cytidine monophosphate + Hydrogen Ion
PG(14:1(9Z)/18:1(11Z)) + CDP-DG(18:1(9Z)/22:1(11Z)) => CL(14:1(9Z)/18:1(11Z)/18:1(9Z)/22:1(11Z)) + Cytidine monophosphate + Hydrogen Ion
PG(14:1(9Z)/18:1(9Z)) + CDP-DG(18:1(11Z)/22:1(11Z)) => CL(14:1(9Z)/18:1(9Z)/18:1(11Z)/22:1(11Z)) + Cytidine monophosphate + Hydrogen Ion
PG(14:1(9Z)/18:1(9Z)) + CDP-DG(18:1(9Z)/22:1(11Z)) => CL(14:1(9Z)/18:1(9Z)/18:1(9Z)/22:1(11Z)) + Cytidine monophosphate + Hydrogen Ion
PG(14:1(9Z)/22:1(11Z)) + CDP-DG(14:1(11Z)/22:1(11Z)) => CL(14:1(9Z)/22:1(11Z)/14:1(11Z)/22:1(11Z)) + Cytidine monophosphate + Hydrogen Ion
PG(14:1(9Z)/22:1(11Z)) + CDP-DG(14:1(9Z)/22:1(11Z)) => CL(14:1(9Z)/22:1(11Z)/14:1(9Z)/22:1(11Z)) + Cytidine monophosphate + Hydrogen Ion
PG(14:1(9Z)/22:1(9Z)) + CDP-DG(14:1(11Z)/22:1(11Z)) => CL(14:1(9Z)/22:1(9Z)/14:1(11Z)/22:1(11Z)) + Cytidine monophosphate + Hydrogen Ion
PG(14:1(9Z)/22:1(9Z)) + CDP-DG(14:1(9Z)/22:1(11Z)) => CL(14:1(9Z)/22:1(9Z)/14:1(9Z)/22:1(11Z)) + Cytidine monophosphate + Hydrogen Ion
PG(15:0/15:0) + CDP-DG(16:0/22:1(11Z)) => CL(15:0/15:0/16:0/22:1(11Z)) + Cytidine monophosphate + Hydrogen Ion
PG(15:0/15:0) + CDP-DG(16:1(11Z)/22:1(11Z)) => CL(15:0/15:0/16:1(11Z)/22:1(11Z)) + Cytidine monophosphate + Hydrogen Ion
PG(15:0/15:0) + CDP-DG(16:1(9Z)/22:1(11Z)) => CL(15:0/15:0/16:1(9Z)/22:1(11Z)) + Cytidine monophosphate + Hydrogen Ion
PG(15:0/15:0) + CDP-DG(18:0/22:1(11Z)) => CL(15:0/15:0/18:0/22:1(11Z)) + Cytidine monophosphate + Hydrogen Ion
PG(15:0/15:0) + CDP-DG(18:1(11Z)/22:1(11Z)) => CL(15:0/15:0/18:1(11Z)/22:1(11Z)) + Cytidine monophosphate + Hydrogen Ion
PG(15:0/15:0) + CDP-DG(18:1(9Z)/22:1(11Z)) => CL(15:0/15:0/18:1(9Z)/22:1(11Z)) + Cytidine monophosphate + Hydrogen Ion
PG(15:0/15:0) + CDP-DG(20:0/22:1(11Z)) => CL(15:0/15:0/20:0/22:1(11Z)) + Cytidine monophosphate + Hydrogen Ion
PG(15:0/15:0) + CDP-DG(20:1(11Z)/22:1(11Z)) => CL(15:0/15:0/20:1(11Z)/22:1(11Z)) + Cytidine monophosphate + Hydrogen Ion
PG(15:0/15:0) + CDP-DG(20:1(13Z)/22:1(11Z)) => CL(15:0/15:0/20:1(13Z)/22:1(11Z)) + Cytidine monophosphate + Hydrogen Ion
PG(15:0/15:1(11Z)) + CDP-DG(16:0/22:1(11Z)) => CL(15:0/15:1(11Z)/16:0/22:1(11Z)) + Cytidine monophosphate + Hydrogen Ion
PG(15:0/15:1(11Z)) + CDP-DG(16:1(11Z)/22:1(11Z)) => CL(15:0/15:1(11Z)/16:1(11Z)/22:1(11Z)) + Cytidine monophosphate + Hydrogen Ion
PG(15:0/15:1(11Z)) + CDP-DG(16:1(9Z)/22:1(11Z)) => CL(15:0/15:1(11Z)/16:1(9Z)/22:1(11Z)) + Cytidine monophosphate + Hydrogen Ion
PG(15:0/15:1(11Z)) + CDP-DG(18:0/22:1(11Z)) => CL(15:0/15:1(11Z)/18:0/22:1(11Z)) + Cytidine monophosphate + Hydrogen Ion
PG(15:0/15:1(11Z)) + CDP-DG(18:1(11Z)/22:1(11Z)) => CL(15:0/15:1(11Z)/18:1(11Z)/22:1(11Z)) + Cytidine monophosphate + Hydrogen Ion
PG(15:0/15:1(11Z)) + CDP-DG(18:1(9Z)/22:1(11Z)) => CL(15:0/15:1(11Z)/18:1(9Z)/22:1(11Z)) + Cytidine monophosphate + Hydrogen Ion
PG(15:0/15:1(11Z)) + CDP-DG(20:0/22:1(11Z)) => CL(15:0/15:1(11Z)/20:0/22:1(11Z)) + Cytidine monophosphate + Hydrogen Ion
PG(15:0/15:1(11Z)) + CDP-DG(20:1(11Z)/22:1(11Z)) => CL(15:0/15:1(11Z)/20:1(11Z)/22:1(11Z)) + Cytidine monophosphate + Hydrogen Ion
PG(15:0/15:1(11Z)) + CDP-DG(20:1(13Z)/22:1(11Z)) => CL(15:0/15:1(11Z)/20:1(13Z)/22:1(11Z)) + Cytidine monophosphate + Hydrogen Ion
PG(15:0/15:1(9Z)) + CDP-DG(16:0/22:1(11Z)) => CL(15:0/15:1(9Z)/16:0/22:1(11Z)) + Cytidine monophosphate + Hydrogen Ion
PG(15:0/15:1(9Z)) + CDP-DG(16:1(11Z)/22:1(11Z)) => CL(15:0/15:1(9Z)/16:1(11Z)/22:1(11Z)) + Cytidine monophosphate + Hydrogen Ion
PG(15:0/15:1(9Z)) + CDP-DG(16:1(9Z)/22:1(11Z)) => CL(15:0/15:1(9Z)/16:1(9Z)/22:1(11Z)) + Cytidine monophosphate + Hydrogen Ion
PG(15:0/15:1(9Z)) + CDP-DG(18:0/22:1(11Z)) => CL(15:0/15:1(9Z)/18:0/22:1(11Z)) + Cytidine monophosphate + Hydrogen Ion
PG(15:0/15:1(9Z)) + CDP-DG(18:1(11Z)/22:1(11Z)) => CL(15:0/15:1(9Z)/18:1(11Z)/22:1(11Z)) + Cytidine monophosphate + Hydrogen Ion
PG(15:0/15:1(9Z)) + CDP-DG(18:1(9Z)/22:1(11Z)) => CL(15:0/15:1(9Z)/18:1(9Z)/22:1(11Z)) + Cytidine monophosphate + Hydrogen Ion
PG(15:0/15:1(9Z)) + CDP-DG(20:0/22:1(11Z)) => CL(15:0/15:1(9Z)/20:0/22:1(11Z)) + Cytidine monophosphate + Hydrogen Ion
PG(15:0/15:1(9Z)) + CDP-DG(20:1(11Z)/22:1(11Z)) => CL(15:0/15:1(9Z)/20:1(11Z)/22:1(11Z)) + Cytidine monophosphate + Hydrogen Ion
PG(15:0/15:1(9Z)) + CDP-DG(20:1(13Z)/22:1(11Z)) => CL(15:0/15:1(9Z)/20:1(13Z)/22:1(11Z)) + Cytidine monophosphate + Hydrogen Ion
PG(15:1(11Z)/15:1(11Z)) + CDP-DG(16:0/22:1(11Z)) => CL(15:1(11Z)/15:1(11Z)/16:0/22:1(11Z)) + Cytidine monophosphate + Hydrogen Ion
PG(15:1(11Z)/15:1(11Z)) + CDP-DG(16:1(11Z)/22:1(11Z)) => CL(15:1(11Z)/15:1(11Z)/16:1(11Z)/22:1(11Z)) + Cytidine monophosphate + Hydrogen Ion
PG(15:1(11Z)/15:1(11Z)) + CDP-DG(16:1(9Z)/22:1(11Z)) => CL(15:1(11Z)/15:1(11Z)/16:1(9Z)/22:1(11Z)) + Cytidine monophosphate + Hydrogen Ion
PG(15:1(11Z)/15:1(11Z)) + CDP-DG(18:0/22:1(11Z)) => CL(15:1(11Z)/15:1(11Z)/18:0/22:1(11Z)) + Cytidine monophosphate + Hydrogen Ion
PG(15:1(11Z)/15:1(11Z)) + CDP-DG(18:1(11Z)/22:1(11Z)) => CL(15:1(11Z)/15:1(11Z)/18:1(11Z)/22:1(11Z)) + Cytidine monophosphate + Hydrogen Ion
PG(15:1(11Z)/15:1(11Z)) + CDP-DG(18:1(9Z)/22:1(11Z)) => CL(15:1(11Z)/15:1(11Z)/18:1(9Z)/22:1(11Z)) + Cytidine monophosphate + Hydrogen Ion
PG(15:1(11Z)/15:1(11Z)) + CDP-DG(20:0/22:1(11Z)) => CL(15:1(11Z)/15:1(11Z)/20:0/22:1(11Z)) + Cytidine monophosphate + Hydrogen Ion
PG(15:1(11Z)/15:1(11Z)) + CDP-DG(20:1(11Z)/22:1(11Z)) => CL(15:1(11Z)/15:1(11Z)/20:1(11Z)/22:1(11Z)) + Cytidine monophosphate + Hydrogen Ion
PG(15:1(11Z)/15:1(11Z)) + CDP-DG(20:1(13Z)/22:1(11Z)) => CL(15:1(11Z)/15:1(11Z)/20:1(13Z)/22:1(11Z)) + Cytidine monophosphate + Hydrogen Ion
PG(15:1(11Z)/15:1(9Z)) + CDP-DG(16:0/22:1(11Z)) => CL(15:1(11Z)/15:1(9Z)/16:0/22:1(11Z)) + Cytidine monophosphate + Hydrogen Ion
PG(15:1(11Z)/15:1(9Z)) + CDP-DG(16:1(11Z)/22:1(11Z)) => CL(15:1(11Z)/15:1(9Z)/16:1(11Z)/22:1(11Z)) + Cytidine monophosphate + Hydrogen Ion
PG(15:1(11Z)/15:1(9Z)) + CDP-DG(16:1(9Z)/22:1(11Z)) => CL(15:1(11Z)/15:1(9Z)/16:1(9Z)/22:1(11Z)) + Cytidine monophosphate + Hydrogen Ion
PG(15:1(11Z)/15:1(9Z)) + CDP-DG(18:0/22:1(11Z)) => CL(15:1(11Z)/15:1(9Z)/18:0/22:1(11Z)) + Cytidine monophosphate + Hydrogen Ion
PG(15:1(11Z)/15:1(9Z)) + CDP-DG(18:1(11Z)/22:1(11Z)) => CL(15:1(11Z)/15:1(9Z)/18:1(11Z)/22:1(11Z)) + Cytidine monophosphate + Hydrogen Ion
PG(15:1(11Z)/15:1(9Z)) + CDP-DG(18:1(9Z)/22:1(11Z)) => CL(15:1(11Z)/15:1(9Z)/18:1(9Z)/22:1(11Z)) + Cytidine monophosphate + Hydrogen Ion
PG(15:1(11Z)/15:1(9Z)) + CDP-DG(20:0/22:1(11Z)) => CL(15:1(11Z)/15:1(9Z)/20:0/22:1(11Z)) + Cytidine monophosphate + Hydrogen Ion
PG(15:1(11Z)/15:1(9Z)) + CDP-DG(20:1(11Z)/22:1(11Z)) => CL(15:1(11Z)/15:1(9Z)/20:1(11Z)/22:1(11Z)) + Cytidine monophosphate + Hydrogen Ion
PG(15:1(11Z)/15:1(9Z)) + CDP-DG(20:1(13Z)/22:1(11Z)) => CL(15:1(11Z)/15:1(9Z)/20:1(13Z)/22:1(11Z)) + Cytidine monophosphate + Hydrogen Ion
PG(15:1(9Z)/15:1(11Z)) + CDP-DG(16:0/22:1(11Z)) => CL(15:1(9Z)/15:1(11Z)/16:0/22:1(11Z)) + Cytidine monophosphate + Hydrogen Ion
PG(15:1(9Z)/15:1(11Z)) + CDP-DG(16:1(11Z)/22:1(11Z)) => CL(15:1(9Z)/15:1(11Z)/16:1(11Z)/22:1(11Z)) + Cytidine monophosphate + Hydrogen Ion
PG(15:1(9Z)/15:1(11Z)) + CDP-DG(16:1(9Z)/22:1(11Z)) => CL(15:1(9Z)/15:1(11Z)/16:1(9Z)/22:1(11Z)) + Cytidine monophosphate + Hydrogen Ion
PG(15:1(9Z)/15:1(11Z)) + CDP-DG(18:0/22:1(11Z)) => CL(15:1(9Z)/15:1(11Z)/18:0/22:1(11Z)) + Cytidine monophosphate + Hydrogen Ion
PG(15:1(9Z)/15:1(11Z)) + CDP-DG(18:1(11Z)/22:1(11Z)) => CL(15:1(9Z)/15:1(11Z)/18:1(11Z)/22:1(11Z)) + Cytidine monophosphate + Hydrogen Ion
PG(15:1(9Z)/15:1(11Z)) + CDP-DG(18:1(9Z)/22:1(11Z)) => CL(15:1(9Z)/15:1(11Z)/18:1(9Z)/22:1(11Z)) + Cytidine monophosphate + Hydrogen Ion
PG(15:1(9Z)/15:1(11Z)) + CDP-DG(20:0/22:1(11Z)) => CL(15:1(9Z)/15:1(11Z)/20:0/22:1(11Z)) + Cytidine monophosphate + Hydrogen Ion
PG(15:1(9Z)/15:1(11Z)) + CDP-DG(20:1(11Z)/22:1(11Z)) => CL(15:1(9Z)/15:1(11Z)/20:1(11Z)/22:1(11Z)) + Cytidine monophosphate + Hydrogen Ion
PG(15:1(9Z)/15:1(11Z)) + CDP-DG(20:1(13Z)/22:1(11Z)) => CL(15:1(9Z)/15:1(11Z)/20:1(13Z)/22:1(11Z)) + Cytidine monophosphate + Hydrogen Ion
PG(15:1(9Z)/15:1(9Z)) + CDP-DG(16:0/22:1(11Z)) => CL(15:1(9Z)/15:1(9Z)/16:0/22:1(11Z)) + Cytidine monophosphate + Hydrogen Ion
PG(15:1(9Z)/15:1(9Z)) + CDP-DG(16:1(11Z)/22:1(11Z)) => CL(15:1(9Z)/15:1(9Z)/16:1(11Z)/22:1(11Z)) + Cytidine monophosphate + Hydrogen Ion
PG(15:1(9Z)/15:1(9Z)) + CDP-DG(16:1(9Z)/22:1(11Z)) => CL(15:1(9Z)/15:1(9Z)/16:1(9Z)/22:1(11Z)) + Cytidine monophosphate + Hydrogen Ion
PG(15:1(9Z)/15:1(9Z)) + CDP-DG(18:0/22:1(11Z)) => CL(15:1(9Z)/15:1(9Z)/18:0/22:1(11Z)) + Cytidine monophosphate + Hydrogen Ion
PG(15:1(9Z)/15:1(9Z)) + CDP-DG(18:1(11Z)/22:1(11Z)) => CL(15:1(9Z)/15:1(9Z)/18:1(11Z)/22:1(11Z)) + Cytidine monophosphate + Hydrogen Ion
PG(15:1(9Z)/15:1(9Z)) + CDP-DG(18:1(9Z)/22:1(11Z)) => CL(15:1(9Z)/15:1(9Z)/18:1(9Z)/22:1(11Z)) + Cytidine monophosphate + Hydrogen Ion
PG(15:1(9Z)/15:1(9Z)) + CDP-DG(20:0/22:1(11Z)) => CL(15:1(9Z)/15:1(9Z)/20:0/22:1(11Z)) + Cytidine monophosphate + Hydrogen Ion
PG(15:1(9Z)/15:1(9Z)) + CDP-DG(20:1(11Z)/22:1(11Z)) => CL(15:1(9Z)/15:1(9Z)/20:1(11Z)/22:1(11Z)) + Cytidine monophosphate + Hydrogen Ion
PG(15:1(9Z)/15:1(9Z)) + CDP-DG(20:1(13Z)/22:1(11Z)) => CL(15:1(9Z)/15:1(9Z)/20:1(13Z)/22:1(11Z)) + Cytidine monophosphate + Hydrogen Ion
PG(16:0/16:0) + CDP-DG(16:0/22:1(11Z)) => CL(16:0/16:0/16:0/22:1(11Z)) + Cytidine monophosphate + Hydrogen Ion
PG(16:0/16:0) + CDP-DG(16:1(11Z)/22:1(11Z)) => CL(16:0/16:0/16:1(11Z)/22:1(11Z)) + Cytidine monophosphate + Hydrogen Ion
PG(16:0/16:0) + CDP-DG(16:1(9Z)/22:1(11Z)) => CL(16:0/16:0/16:1(9Z)/22:1(11Z)) + Cytidine monophosphate + Hydrogen Ion
PG(16:0/16:0) + CDP-DG(18:0/22:1(11Z)) => CL(16:0/16:0/18:0/22:1(11Z)) + Cytidine monophosphate + Hydrogen Ion
PG(16:0/16:0) + CDP-DG(18:1(11Z)/22:1(11Z)) => CL(16:0/16:0/18:1(11Z)/22:1(11Z)) + Cytidine monophosphate + Hydrogen Ion
PG(16:0/16:0) + CDP-DG(18:1(9Z)/22:1(11Z)) => CL(16:0/16:0/18:1(9Z)/22:1(11Z)) + Cytidine monophosphate + Hydrogen Ion
PG(16:0/16:1(11Z)) + CDP-DG(16:1(11Z)/22:1(11Z)) => CL(16:0/16:1(11Z)/16:1(11Z)/22:1(11Z)) + Cytidine monophosphate + Hydrogen Ion
PG(16:0/16:1(11Z)) + CDP-DG(16:1(9Z)/22:1(11Z)) => CL(16:0/16:1(11Z)/16:1(9Z)/22:1(11Z)) + Cytidine monophosphate + Hydrogen Ion
PG(16:0/16:1(11Z)) + CDP-DG(18:0/22:1(11Z)) => CL(16:0/16:1(11Z)/18:0/22:1(11Z)) + Cytidine monophosphate + Hydrogen Ion
PG(16:0/16:1(11Z)) + CDP-DG(18:1(11Z)/22:1(11Z)) => CL(16:0/16:1(11Z)/18:1(11Z)/22:1(11Z)) + Cytidine monophosphate + Hydrogen Ion
PG(16:0/16:1(11Z)) + CDP-DG(18:1(9Z)/22:1(11Z)) => CL(16:0/16:1(11Z)/18:1(9Z)/22:1(11Z)) + Cytidine monophosphate + Hydrogen Ion
PG(16:0/16:1(9Z)) + CDP-DG(16:1(11Z)/22:1(11Z)) => CL(16:0/16:1(9Z)/16:1(11Z)/22:1(11Z)) + Cytidine monophosphate + Hydrogen Ion
PG(16:0/16:1(9Z)) + CDP-DG(16:1(9Z)/22:1(11Z)) => CL(16:0/16:1(9Z)/16:1(9Z)/22:1(11Z)) + Cytidine monophosphate + Hydrogen Ion
PG(16:0/16:1(9Z)) + CDP-DG(18:0/22:1(11Z)) => CL(16:0/16:1(9Z)/18:0/22:1(11Z)) + Cytidine monophosphate + Hydrogen Ion
PG(16:0/16:1(9Z)) + CDP-DG(18:1(11Z)/22:1(11Z)) => CL(16:0/16:1(9Z)/18:1(11Z)/22:1(11Z)) + Cytidine monophosphate + Hydrogen Ion
PG(16:0/16:1(9Z)) + CDP-DG(18:1(9Z)/22:1(11Z)) => CL(16:0/16:1(9Z)/18:1(9Z)/22:1(11Z)) + Cytidine monophosphate + Hydrogen Ion
PG(16:1(11Z)/16:1(11Z)) + CDP-DG(16:1(11Z)/22:1(11Z)) => CL(16:1(11Z)/16:1(11Z)/16:1(11Z)/22:1(11Z)) + Cytidine monophosphate + Hydrogen Ion
PG(16:1(11Z)/16:1(11Z)) + CDP-DG(16:1(9Z)/22:1(11Z)) => CL(16:1(11Z)/16:1(11Z)/16:1(9Z)/22:1(11Z)) + Cytidine monophosphate + Hydrogen Ion
PG(16:1(11Z)/16:1(11Z)) + CDP-DG(18:0/22:1(11Z)) => CL(16:1(11Z)/16:1(11Z)/18:0/22:1(11Z)) + Cytidine monophosphate + Hydrogen Ion
PG(16:1(11Z)/16:1(11Z)) + CDP-DG(18:1(11Z)/22:1(11Z)) => CL(16:1(11Z)/16:1(11Z)/18:1(11Z)/22:1(11Z)) + Cytidine monophosphate + Hydrogen Ion
PG(16:1(11Z)/16:1(11Z)) + CDP-DG(18:1(9Z)/22:1(11Z)) => CL(16:1(11Z)/16:1(11Z)/18:1(9Z)/22:1(11Z)) + Cytidine monophosphate + Hydrogen Ion
PG(16:1(11Z)/16:1(9Z)) + CDP-DG(16:1(11Z)/22:1(11Z)) => CL(16:1(11Z)/16:1(9Z)/16:1(11Z)/22:1(11Z)) + Cytidine monophosphate + Hydrogen Ion
PG(16:1(11Z)/16:1(9Z)) + CDP-DG(16:1(9Z)/22:1(11Z)) => CL(16:1(11Z)/16:1(9Z)/16:1(9Z)/22:1(11Z)) + Cytidine monophosphate + Hydrogen Ion
PG(16:1(11Z)/16:1(9Z)) + CDP-DG(18:0/22:1(11Z)) => CL(16:1(11Z)/16:1(9Z)/18:0/22:1(11Z)) + Cytidine monophosphate + Hydrogen Ion
PG(16:1(11Z)/16:1(9Z)) + CDP-DG(18:1(11Z)/22:1(11Z)) => CL(16:1(11Z)/16:1(9Z)/18:1(11Z)/22:1(11Z)) + Cytidine monophosphate + Hydrogen Ion
PG(16:1(11Z)/16:1(9Z)) + CDP-DG(18:1(9Z)/22:1(11Z)) => CL(16:1(11Z)/16:1(9Z)/18:1(9Z)/22:1(11Z)) + Cytidine monophosphate + Hydrogen Ion
PG(16:1(9Z)/16:1(11Z)) + CDP-DG(16:1(11Z)/22:1(11Z)) => CL(16:1(9Z)/16:1(11Z)/16:1(11Z)/22:1(11Z)) + Cytidine monophosphate + Hydrogen Ion
PG(16:1(9Z)/16:1(11Z)) + CDP-DG(16:1(9Z)/22:1(11Z)) => CL(16:1(9Z)/16:1(11Z)/16:1(9Z)/22:1(11Z)) + Cytidine monophosphate + Hydrogen Ion
PG(16:1(9Z)/16:1(11Z)) + CDP-DG(18:0/22:1(11Z)) => CL(16:1(9Z)/16:1(11Z)/18:0/22:1(11Z)) + Cytidine monophosphate + Hydrogen Ion
PG(16:1(9Z)/16:1(11Z)) + CDP-DG(18:1(11Z)/22:1(11Z)) => CL(16:1(9Z)/16:1(11Z)/18:1(11Z)/22:1(11Z)) + Cytidine monophosphate + Hydrogen Ion
PG(16:1(9Z)/16:1(11Z)) + CDP-DG(18:1(9Z)/22:1(11Z)) => CL(16:1(9Z)/16:1(11Z)/18:1(9Z)/22:1(11Z)) + Cytidine monophosphate + Hydrogen Ion
PG(16:1(9Z)/16:1(9Z)) + CDP-DG(16:1(11Z)/20:1(11Z)) => CL(16:1(9Z)/16:1(9Z)/16:1(11Z)/20:1(11Z)) + Cytidine monophosphate + Hydrogen Ion

## Function
Catalyzes the synthesis of cardiolipin (CL) (diphosphatidylglycerol) by specifically transferring a phosphatidyl group from CDP-diacylglycerol to phosphatidylglycerol (PG). CL is a key phospholipid in mitochondrial membranes and plays important roles in maintaining the functional integrity and dynamics of mitochondria under both optimal and stress conditions.